Lactobacillus plantarum UCMA 3037 (Tjmoutinho/Lactobacillus): Glyoxylate and dicarboxylate metabolism
Organism: Lactiplantibacillus plantarum UCMA 3037
7 reactions and 7 genes.
The model file names no subsystems; reactions are grouped by the subsystem or pathway that their identifiers have in BiGG, VMH, KEGG or MetaCyc, so a group may be only a fragment of its pathway.

reaction | equation | compartment | EC | gene rule | PMID
rxn01280_c: (R)-Glycerate:NAD+ oxidoreductase | NAD + Glycerate <-> NADH + H+ + Tartronate semialdehyde | cytosol | 1.1.1.60 | 1284223_._3_._peg_._2963 or 1284223_._3_._peg_._2963 | -
rxn01281_c: (R)-Glycerate:NADP+ oxidoreductase | NADP + Glycerate <-> NADPH + H+ + Tartronate semialdehyde | cytosol | 1.1.1.60 | 1284223_._3_._peg_._2963 or 1284223_._3_._peg_._2963 | -
rxn00245_c: (R,R)-tartrate hydro-lyase (oxaloacetate-forming) | Tartrate -> H2O + Oxaloacetate | cytosol | 4.2.1.32 | 1284223_._3_._peg_._1214 or 1284223_._3_._peg_._1215 | -
rxn00324_c: Glycolate:NADP+ oxidoreductase | NADP + Glycolate <-> NADPH + Glyoxalate + H+ | cytosol | 1.1.1.26, 1.1.1.79 | 1284223_._3_._peg_._1695 and 1284223_._3_._peg_._1695 | -
rxn00512_c: Glycolate:NAD+ oxidoreductase | NAD + Glycolate <-> NADH + Glyoxalate + H+ | cytosol | 1.1.1.26, 1.1.1.29, 1.1.99.14 | (1284223_._3_._peg_._1695 and 1284223_._3_._peg_._1695) or 1284223_._3_._peg_._1695 | -
rxn00908_c: glycine synthase | NAD + Glycine + Tetrahydrofolate <-> NADH + CO2 + NH3 + 5-10-Methylenetetrahydrofolate | cytosol | 1.4.4.2, 1.8.1.4, 2.1.2.10 | 1284223_._3_._peg_._1775 | -
rxn01014_c: hydroxypyruvate carboxy-lyase (glycolaldehyde-forming) | H+ + Hydroxypyruvate <-> CO2 + Glycolaldehyde | cytosol | 4.1.1.40 | 1284223_._3_._peg_._40 or 1284223_._3_._peg_._894 | -

Genes: 1284223_._3_._peg_._2963, 1284223_._3_._peg_._1214, 1284223_._3_._peg_._1215, 1284223_._3_._peg_._1695, 1284223_._3_._peg_._1775, 1284223_._3_._peg_._40, 1284223_._3_._peg_._894